iMR1_799_xml (uditakankananonononono/mega27-02-virtual-cell): "Methionine Metabolism"
Organism: Shewanella oneidensis MR-1
17 reactions and 11 genes.

reaction | equation | compartment | EC | gene rule | PMID
AHCYSNS: adenosylhomocysteine nucleosidase | S-Adenosyl-L-homocysteine + H2O => Adenine + S-Ribosyl-L-homocysteine | cytosol | 3.2.2.9 | SO3705 or SO1322 | -
RHCCE: S-ribosylhomocysteine cleavage enzyme | S-Ribosyl-L-homocysteine => 4,5-dihydroxy-2,3-pentanedione + L-Homocysteine | cytosol | 4.4.1.21 | SO1101 | -
METS: methionine synthase | 5-Methyltetrahydrofolate + L-Homocysteine => H+ + L-Methionine + 5,6,7,8-Tetrahydrofolate | cytosol | 2.1.1.13 | SO1030 | -
METAT: methionine adenosyltransferase | ATP + H2O + L-Methionine => S-Adenosyl-L-methionine + Phosphate + Diphosphate | cytosol | 2.5.1.6 | SO0929 | -
METGL: methionine g-lyase | H2O + L-Methionine => 2-Oxobutanoate + Methanethiol + Ammonium | cytosol | 4.4.1.11 | SO1812 | -
AHSERL: O-acetylhomoserine (thiol)-lyase | O-Acetyl-L-homoserine + Methanethiol => Acetate + H+ + L-Methionine | cytosol | 2.5.1.49 | SO1095 | -
METTRS: Methionyl-tRNA synthetase | ATP + L-Methionine + tRNA(Met) => AMP + L-Methionyl-tRNA (Met) + Diphosphate | cytosol | 6.1.1.10 | SO2619 | -
MTHPTGHM: 5-methyltetrahydropteroyltriglutamate---homocysteine S-methyltransferase | 5-Methyltetrahydropteroyltri-L-glutamate + L-Homocysteine => L-Methionine + Tetrahydropteroyltri-L-glutamate | cytosol | - | SO0818 | -
AHSERL2: O-acetylhomoserine (thiol)-lyase | O-Acetyl-L-homoserine + Hydrogen sulfide => Acetate + L-Homocysteine | cytosol | 2.5.1.49 | SO1095 | -
HSST: homoserine O-succinyltransferase | L-Homoserine + Succinyl-CoA => Coenzyme A + O-Succinyl-L-homoserine | cytosol | 2.3.1.46 | SO1676 | -
SHSL1: O-succinylhomoserine lyase (L-cysteine) | L-Cysteine + O-Succinyl-L-homoserine => L-Cystathionine + H+ + Succinate | cytosol | 2.5.1.48 | SO4056 | -
MTRK: 5-methylthioribose kinase | 5-Methylthio-D-ribose + ATP => 5-Methylthio-5-deoxy-D-ribose 1-phosphate + ADP + H+ | cytosol | 2.7.1.100 | - | -
MTRI: 5-methylthioribose-1-phosphate isomerase | 5-Methylthio-5-deoxy-D-ribose 1-phosphate <=> 5-Methylthio-5-deoxy-D-ribulose 1-phosphate | cytosol | 5.3.1.23 | - | -
MDRPD: 5-Methylthio-5-deoxy-D-ribulose 1-phosphate dehydratase | 5-Methylthio-5-deoxy-D-ribulose 1-phosphate => 2,3-diketo5-methylthio-1-phosphopentane + H2O | cytosol | 4.2.1.109 | - | -
DKMPPD: 2,3-diketo-5-methylthio-1-phosphopentane degradation reaction | 2,3-diketo5-methylthio-1-phosphopentane + H2O + O2 => 2-keto-4-methylthiobutyrate + Formate + 2 H+ + Phosphate | cytosol | - | - | -
UNK3: 2-keto-4-methylthiobutyrate transamination | 2-keto-4-methylthiobutyrate + L-Glutamate => 2-Oxoglutarate + L-Methionine | cytosol | 2.6.1.5, 2.6.1.57 | - | -
DKMPPD2: 2,3-diketo-5-methylthio-1-phosphopentane degradation reaction | 2,3-diketo5-methylthio-1-phosphopentane + 3 H2O => 2-keto-4-methylthiobutyrate + Formate + 6 H+ + Phosphate | cytosol | - | - | -

Genes: SO3705, SO1322, SO1095, SO1676, SO0929, SO1812, SO1030, SO2619, SO0818, SO1101, SO4056